biotin-carboxyl carrier protein assembly in an organism or community that the file does not name
Subsystem of GCA_042849935.1 (dienerlab/2026_strain_course), a genome-scale metabolic model of an organism or community that the file does not name. It holds 6 reactions and 3 genes.

1. Acetyl-CoA carbon-dioxide ligase (rxn05321_c0), EC 2.1.3.15
   Acetyl-CoA + carboxybiotin => Malonyl-CoA + BIOT  (cytosol)
   Genes: BAABZL010000001_1_89

2. Biotin:CoA ligase (AMP-forming) (rxn00792_c0), EC 6.3.4.15
   ATP + BIOT => PPi + Biotinyl-5-AMP  (cytosol)
   Genes: BAABZL010000001_1_3689

3. Biotinyl-5'-AMP:apo-[carboxylase] ligase (AMP-forming) (rxn06864_c0), EC 6.3.4.15
   Biotinyl-5-AMP + Apo-[carboxylase] => H+ + AMP + Holo-[carboxylase]  (cytosol)
   Genes: BAABZL010000001_1_3689

4. biotin-carboxyl-carrier-protein:carbon-dioxide ligase (ADP-forming) (rxn06672_c0), EC 6.3.4.14
   ATP + H2CO3 + Holo-[carboxylase] => Phosphate + H+ + ADP + Carboxybiotin-carboxyl-carrier protein  (cytosol)
   Genes: BAABZL010000001_1_88

5. Acetyl-CoA:carbon-dioxide ligase (ADP-forming) (rxn06673_c0), EC 2.1.3.15
   Acetyl-CoA + Carboxybiotin-carboxyl-carrier protein => Malonyl-CoA + Holo-[carboxylase]  (cytosol)
   Genes: BAABZL010000001_1_89

6. Biotin:apo-[acetyl-CoA:carbondioxide ligase (ADP-forming)] ligase (AMP-forming) (rxn06726_c0), EC 6.3.4.15
   ATP + BIOT + Apo-[acetyl-CoA carboxylase] => PPi + H+ + AMP + Holo-[acetyl-CoA carboxylase]  (cytosol)
   Genes: BAABZL010000001_1_3689